Streptomycin biosynthesis - Pseudomonas sp. SGAir0191
KEGG pathway pssg00521
Organism: Pseudomonas sp. SGAir0191
The steps and any description are KEGG's general ones. This genome's genes are matched to them by orthology.
Only part of this genome's gene assignments is listed here.
Class: Metabolism > Biosynthesis of other secondary metabolites

## Reactions
* 1D-myo-Inositol 3-phosphate => myo-Inositol. 1D-myo-Inositol 3-phosphate + H2O <=> myo-Inositol + Orthophosphate (R01187, EC 3.1.3.25). Catalysed by myo-inositol-1(or 4)-monophosphatase: CWR53_18300.
